Fatty acid biosynthesis in Prevotella scopos JCM 17725
Subsystem of 1236518.6 (emmamglass/ProbioticsAndWomensHealth), a genome-scale metabolic model of Prevotella scopos JCM 17725. It holds 42 reactions and 13 genes.
The model file names no subsystems; reactions are grouped by the subsystem or pathway that their identifiers have in BiGG, VMH, KEGG or MetaCyc, so a group may be only a fragment of its pathway.
Identifiers like pmz:HMPREF0659_A6253 are KEGG genes, often of other species, which seem to stand in for this genome's matching genes.

1. C-acyltransferase(decarboxylating, oxoacyl- and enoyl-reducing), EC 1.3.1.9, 2.3.1.86
   Myristoyl-ACP + NAD <=> (2E)-Tetradecenoyl-[acp] + NADH + 2 H+  (cytosol)
   Genes: pmz:HMPREF0659_A6253

2. C-acyltransferase(decarboxylating, oxoacyl- and enoyl-reducing and, EC 1.3.1.10, 2.3.1.85
   NADP + Myristoyl-ACP <=> NADPH + 2 H+ + (2E)-Tetradecenoyl-[acp]  (cytosol)
   Genes: pmz:HMPREF0659_A6253

3. Fatty-Acid Synthase, EC 2.3.1.85, 2.3.1.86, 4.2.1.59
   HMA <=> H2O + (2E)-Tetradecenoyl-[acp]  (cytosol)
   Genes: pmz:HMPREF0659_A5822

4. (3R)-3-Hydroxypalmitoyl-[acyl-carrier-protein]:NADP+ oxidoreductase, EC 1.1.1.100, 2.3.1.85, 2.3.1.86
   R-3-hydroxypalmitoyl-acyl-carrierprotein- + NADP + 2 H+ <=> 3-oxohexadecanoyl-acp + NADPH  (cytosol)
   Genes: pgb:H744_1c1641 or mba:Mbar_A2512 or pmz:HMPREF0659_A6739

5. 3-oxoacyl-[acyl-carrier-protein] synthase, EC 2.3.1.179, 2.3.1.180, 2.3.1.41
   Myristoyl-ACP + Malonyl-acyl-carrierprotein- <=> CO2 + 3-oxohexadecanoyl-acp + ACP  (cytosol)
   Genes: pmz:HMPREF0659_A5003

6. Fatty-Acyl-Acp Hydrolase (N-C8:0), EC 3.1.2.-, 3.1.2.14
   H2O + Octanoyl-ACP <=> H+ + octanoate + ACP  (cytosol)
   Genes: pmz:HMPREF0659_A5962

7. Fatty-Acyl-Acp Hydrolase (N-C10:0), EC 3.1.2.-, 3.1.2.14
   Decanoyl-ACP + H2O <=> Decanoate + H+ + ACP  (cytosol)
   Genes: pmz:HMPREF0659_A5962

8. 3.1.2.21-RXN, EC 3.1.2.14
   Dodecanoyl-ACP + H2O <=> ddca + H+ + ACP  (cytosol)
   Genes: pmz:HMPREF0659_A5962

9. 3-oxo-hexanoyl-[acyl-carrier protein] synthase, EC 2.3.1.179, 2.3.1.180, 2.3.1.41
   Malonyl-acyl-carrierprotein- + Butyryl-ACP <=> CO2 + 3-Oxohexanoyl-[acp] + ACP  (cytosol)
   Genes: pmz:HMPREF0659_A5003

10. 3-Hydroxyhexanoyl-[Acyl-Carrier Protein] Reductase, EC 1.1.1.100, 2.3.1.85, 2.3.1.86
   D-3-Hydroxyhexanoyl-[acp] + NADP <=> 3-Oxohexanoyl-[acp] + NADPH  (cytosol)
   Genes: pgb:H744_1c1641 or mba:Mbar_A2512 or pmz:HMPREF0659_A6739

11. 3-oxo-decanoyl-[acyl-carrier protein] synthase, EC 2.3.1.179, 2.3.1.180, 2.3.1.41
   Octanoyl-ACP + Malonyl-acyl-carrierprotein- <=> CO2 + 3-oxodecanoyl-acp + ACP  (cytosol)
   Genes: pmz:HMPREF0659_A5003

12. (3R)-3-Hydroxydecanoyl-[acyl-carrier-protein]:NADP+ oxidoreductase, EC 1.1.1.100, 2.3.1.85, 2.3.1.86
   (R)-3-Hydroxydecanoyl-[acyl-carrier protein] + NADP <=> 3-oxodecanoyl-acp + NADPH + H+  (cytosol)
   Genes: pgb:H744_1c1641 or mba:Mbar_A2512 or pmz:HMPREF0659_A6739

13. Beta-Ketoacyl-Acp Synthetase, EC 2.3.1.179, 2.3.1.180, 2.3.1.41
   Dodecanoyl-ACP + Malonyl-acyl-carrierprotein- <=> CO2 + 3-oxotetradecanoyl-acp + ACP  (cytosol)
   Genes: pmz:HMPREF0659_A5003

14. 3-Oxo-Meristoyl-[Acyl-Carrier Protein] Reductase, EC 1.1.1.100, 2.3.1.85, 2.3.1.86
   HMA + NADP <=> 3-oxotetradecanoyl-acp + NADPH  (cytosol)
   Genes: pgb:H744_1c1641 or mba:Mbar_A2512 or pmz:HMPREF0659_A6739

15. 3-oxo-octanoyl-[acyl-carrier protein] synthase, EC 2.3.1.179, 2.3.1.180, 2.3.1.41
   H+ + Hexanoyl-ACP + Malonyl-acyl-carrierprotein- <=> CO2 + 3-oxooctanoyl-acp + ACP  (cytosol)
   Genes: pmz:HMPREF0659_A5003

16. (3R)-3-Hydroxyoctanoyl-[acyl-carrier-protein]:NADP+ oxidoreductase, EC 1.1.1.100, 2.3.1.85, 2.3.1.86
   (R)-3-Hydroxyoctanoyl-[acyl-carrier protein] + NADP <=> 3-oxooctanoyl-acp + NADPH + H+  (cytosol)
   Genes: pgb:H744_1c1641 or mba:Mbar_A2512 or pmz:HMPREF0659_A6739

17. Acetoacetyl-[Acyl-Carrier Protein] Synthase, EC 2.3.1.179, 2.3.1.180, 2.3.1.41
   Acetyl-ACP + Malonyl-acyl-carrierprotein- <=> CO2 + Acetoacetyl-ACP + ACP  (cytosol)
   Genes: pmz:HMPREF0659_A5003

18. (3R)-3-Hydroxybutanoyl-[acyl-carrier protein]:NADP+ oxidoreductase, EC 1.1.1.100, 2.3.1.85, 2.3.1.86
   (R)-3-Hydroxybutanoyl-[acyl-carrier protein] + NADP <=> Acetoacetyl-ACP + NADPH  (cytosol)
   Genes: pgb:H744_1c1641 or mba:Mbar_A2512 or pmz:HMPREF0659_A6739

19. 3-oxo-dodecanoyl-[acyl-carrier protein] synthase, EC 2.3.1.179, 2.3.1.180, 2.3.1.41
   Decanoyl-ACP + Malonyl-acyl-carrierprotein- <=> CO2 + 3-oxododecanoyl-acp + ACP  (cytosol)
   Genes: pmz:HMPREF0659_A5003

20. 3-Oxo-Dodecanoyl-[Acyl-Carrier Protein] Reductase, EC 1.1.1.100, 2.3.1.85, 2.3.1.86
   D-3-Hydroxydodecanoyl-[acp] + NADP <=> 3-oxododecanoyl-acp + NADPH  (cytosol)
   Genes: pgb:H744_1c1641 or mba:Mbar_A2512 or pmz:HMPREF0659_A6739

21. 3-Oxoacyl-[Acyl-Carrier-Protein] Synthase Homolog, EC 2.3.1.-, 2.3.1.179, 2.3.1.41
   H+ + hexadecanoyl-acp + Malonyl-acyl-carrierprotein- <=> 3-Oxostearoyl-[acp] + CO2 + ACP  (cytosol)
   Genes: pmz:HMPREF0659_A5003

22. FabD, EC 2.3.1.39, 2.3.1.85, 2.3.1.86
   Malonyl-CoA + H+ + ACP <=> CoA + Malonyl-acyl-carrierprotein-  (cytosol)
   Genes: pmz:HMPREF0659_A6909

23. Oleoyl-[acyl-carrier-protein] hydrolase, EC 2.3.1.85, 3.1.2.14
   H2O + hexadecanoyl-acp <=> Palmitate + ACP  (cytosol)

24. Acyl-Coenzyme A Ligase, EC 6.2.1.3
   Palmitate + ATP + CoA => Palmitoyl-CoA + PPi + AMP + H+  (cytosol)
   Genes: pmz:HMPREF0659_A6701 or cdy:F3K33_18190 or pmz:HMPREF0659_A6938 or rqi:C1M55_02120 or pmz:HMPREF0659_A6242

25. Fatty-Acid Synthase, EC 2.3.1.85, 2.3.1.86, 4.2.1.58
   (R)-3-Hydroxyoctanoyl-[acyl-carrier protein] <=> H2O + (2E)-Octenoyl-[acp]  (cytosol)
   Genes: pmz:HMPREF0659_A5822

26. Enoyl-[Acyl-Carrier-Protein] Reductase (Nadph) (N-C8:0), EC 1.3.1.10, 1.3.1.39, 2.3.1.85
   (2E)-Octenoyl-[acp] + NADPH + H+ <=> NADP + Octanoyl-ACP  (cytosol)
   Genes: pmz:HMPREF0659_A6253

27. Trans Oct-2-Enoyl-[Acp] Reductase, EC 1.3.1.9, 2.3.1.86
   NAD + Octanoyl-ACP <=> NADH + H+ + (2E)-Octenoyl-[acp]  (cytosol)
   Genes: pmz:HMPREF0659_A6253

28. Fatty-Acid Synthase, EC 2.3.1.85, 2.3.1.86, 4.2.1.58
   D-3-Hydroxyhexanoyl-[acp] <=> H2O + (2E)-Hexenoyl-[acp]  (cytosol)
   Genes: pmz:HMPREF0659_A5822

29. Enoyl-[Acyl-Carrier-Protein] Reductase (Nadph) (N-C6:0), EC 1.3.1.10, 1.3.1.39, 2.3.1.85
   (2E)-Hexenoyl-[acp] + NADPH + H+ <=> Hexanoyl-ACP + NADP  (cytosol)
   Genes: pmz:HMPREF0659_A6253

30. Trans Hex-2-Enoyl-[Acp]-Reductase, EC 1.3.1.9, 2.3.1.86
   NAD + Hexanoyl-ACP <=> NADH + H+ + (2E)-Hexenoyl-[acp]  (cytosol)
   Genes: pmz:HMPREF0659_A6253

31. Fatty-Acid Synthase, EC 2.3.1.85, 2.3.1.86, 4.2.1.58
   (R)-3-Hydroxydecanoyl-[acyl-carrier protein] <=> H2O + H+ + (2E)-Decenoyl-[acp]  (cytosol)
   Genes: pmz:HMPREF0659_A5822

32. 2enoyl-acp reductase (c10:0), EC 1.3.1.9, 2.3.1.86
   NAD + Decanoyl-ACP <=> (2E)-Decenoyl-[acp] + NADH + 2 H+  (cytosol)
   Genes: pmz:HMPREF0659_A6253

33. Enoyl-[Acyl-Carrier-Protein] Reductase (Nadph) (N-C10:0), EC 1.3.1.10, 2.3.1.85
   NADPH + 2 H+ + (2E)-Decenoyl-[acp] <=> NADP + Decanoyl-ACP  (cytosol)
   Genes: pmz:HMPREF0659_A6253

34. Crotonoyl-[Acyl-Carrier-Protein] Hydratase, EC 4.2.1.58
   (R)-3-Hydroxybutanoyl-[acyl-carrier protein] <=> H2O + But-2-enoyl-[acyl-carrier protein]  (cytosol)
   Genes: pmz:HMPREF0659_A5822

35. 2enoyl-acp reductase (c4:0), EC 1.3.1.9, 2.3.1.86
   Butyryl-ACP + NAD <=> But-2-enoyl-[acyl-carrier protein] + NADH + 2 H+  (cytosol)
   Genes: pmz:HMPREF0659_A6253

36. Enoyl-[Acyl-Carrier-Protein] Reductase (Nadph) (N-C4:0), EC 1.3.1.10
   NADPH + 2 H+ + But-2-enoyl-[acyl-carrier protein] <=> NADP + Butyryl-ACP  (cytosol)
   Genes: pmz:HMPREF0659_A6253

37. Fatty-Acid Synthase, EC 2.3.1.85, 2.3.1.86, 4.2.1.58
   D-3-Hydroxydodecanoyl-[acp] <=> H2O + (2E)-Dodecenoyl-[acp]  (cytosol)
   Genes: pmz:HMPREF0659_A5822

38. Trans Dodec-2-Enoyl-[Acp] Reductase, EC 1.3.1.9, 2.3.1.86
   NAD + Dodecanoyl-ACP <=> (2E)-Dodecenoyl-[acp] + NADH + 2 H+  (cytosol)
   Genes: pmz:HMPREF0659_A6253

39. Enoyl-[Acyl-Carrier-Protein] Reductase (Nadph) (N-C12:0), EC 1.3.1.10, 1.3.1.39, 2.3.1.85
   NADPH + 2 H+ + (2E)-Dodecenoyl-[acp] <=> NADP + Dodecanoyl-ACP  (cytosol)
   Genes: pmz:HMPREF0659_A6253

40. Fatty-Acid Synthase, EC 2.3.1.85, 2.3.1.86, 4.2.1.61
   2 H+ + R-3-hydroxypalmitoyl-acyl-carrierprotein- <=> H2O + (2E)-Hexadecenoyl-[acp]  (cytosol)
   Genes: pmz:HMPREF0659_A5822

41. Hexadecanoyl-[Acyl-Carrier Protein:Malonyl-Coa, EC 1.3.1.10, 2.3.1.85
   (2E)-Hexadecenoyl-[acp] + NADPH + H+ <=> hexadecanoyl-acp + NADP  (cytosol)
   Genes: pmz:HMPREF0659_A6253

42. 2enoyl-acp reductase (c16:0), EC 1.3.1.9, 2.3.1.86
   NAD + hexadecanoyl-acp <=> NADH + H+ + (2E)-Hexadecenoyl-[acp]  (cytosol)
   Genes: pmz:HMPREF0659_A6253

Genes: pmz:HMPREF0659_A5962, pmz:HMPREF0659_A6253, pgb:H744_1c1641, mba:Mbar_A2512, pmz:HMPREF0659_A6739, pmz:HMPREF0659_A5003, pmz:HMPREF0659_A6701, cdy:F3K33_18190, pmz:HMPREF0659_A6938, rqi:C1M55_02120, pmz:HMPREF0659_A6242, pmz:HMPREF0659_A5822, pmz:HMPREF0659_A6909